L-aspartate biosynthesis in an organism or community that the file does not name
Subsystem of C_beijerinckii_791 (DriesClose/Validation-PaRMMoSaHN), a genome-scale metabolic model of an organism or community that the file does not name. It holds 7 reactions and 4 genes.

1. L-Aspartate:2-oxoglutarate aminotransferase (rxn00260_c0), EC 2.6.1.1
   2-Oxoglutarate + L-Aspartate <=> L-Glutamate + Oxaloacetate  (cytosol)
   Genes: HFBJIN_09260 or HFBJIN_21080 or HFBJIN_22180

2. L-Phenylalanine:2-oxoglutarate aminotransferase (rxn00493_c0), EC 2.6.1.1, 2.6.1.57, 2.6.1.27
   2-Oxoglutarate + L-Phenylalanine <=> L-Glutamate + Phenylpyruvate  (cytosol)
   Genes: HFBJIN_09260 or HFBJIN_21080 or HFBJIN_22180

3. L-Tyrosine:2-oxoglutarate aminotransferase (rxn00527_c0), EC 2.6.1.1
   2-Oxoglutarate + L-Tyrosine <=> L-Glutamate + p-hydroxyphenylpyruvate  (cytosol)
   Genes: HFBJIN_09260 or HFBJIN_21080 or HFBJIN_22180

4. L-Cysteine:2-oxoglutarate aminotransferase (rxn00647_c0), EC 2.6.1.1
   2-Oxoglutarate + L-Cysteine <=> L-Glutamate + Mercaptopyruvate  (cytosol)
   Genes: HFBJIN_04210 or HFBJIN_09260 or HFBJIN_21080 or HFBJIN_22180

5. L-Cysteate:2-oxoglutarate aminotransferase (rxn01757_c0), EC 2.6.1.1
   2-Oxoglutarate + L-Cysteate <=> L-Glutamate + 3-Sulfopyruvate  (cytosol)
   Genes: HFBJIN_09260 or HFBJIN_21080 or HFBJIN_22180

6. 3-Sulfino-L-alanine:2-oxoglutarate aminotransferase (rxn01906_c0), EC 2.6.1.1
   2-Oxoglutarate + 3-Sulfinoalanine <=> L-Glutamate + 3-Sulfinopyruvate  (cytosol)
   Genes: HFBJIN_09260 or HFBJIN_21080 or HFBJIN_22180

7. L-erythro-4-Hydroxyglutamate:2-oxoglutarate aminotransferase (rxn15507_c0), EC 2.6.1.1
   2-Oxoglutarate + (2S,4R)-2-amino-4-hydroxypentanedioate <=> L-Glutamate + (2R)-2-hydroxy-4-oxopentanedioate  (cytosol)
   Genes: HFBJIN_09260 or HFBJIN_21080 or HFBJIN_22180

Genes: HFBJIN_09260, HFBJIN_21080, HFBJIN_22180, HFBJIN_04210